Starch and sucrose metabolism in Bifidobacterium dentium (strain ATCC 27534 / DSM 20436 / JCM 1195 / Bd1)
Subsystem of Path2Models BMID000000141231, a genome-scale metabolic model of Bifidobacterium dentium (strain ATCC 27534 / DSM 20436 / JCM 1195 / Bd1). It holds 32 reactions and 46 genes.
The model assigns no subsystems; reactions are grouped by the KEGG pathway of their KEGG reaction, so a group may be only a fragment of its pathway. Arrows are two-way because the pipeline did not curate directions.

reaction | equation | compartment | EC | gene rule | PMID
alpha-D-Glucose 6-phosphate ketol-isomerase | beta-D-fructofuranose 6-phosphate(2-) <-> alpha-D-glucose 6-phosphate(2-) | intracellular | 5.3.1.9 | BDP_0335 or MetaCyc_GH09_325_MONOMER | -
alpha-D-Glucose 1-phosphate 1,6-phosphomutase | alpha-D-glucose 6-phosphate(2-) <-> alpha-D-glucose 1-phosphate(2-) | intracellular | 5.4.2.10, 5.4.2.2, 5.4.2.5, 5.4.2.6, 5.4.2.8 | BDP_0481 or MetaCyc_GH09_473_MONOMER | -
UTP:alpha-D-glucose-1-phosphate uridylyltransferase | H(+) + diphosphate(3-) + UDP-D-glucose(2-) <-> H(+) + UTP (3-) + alpha-D-glucose 1-phosphate(2-) | intracellular | 2.7.7.9 | BDP_1163 or MetaCyc_GH09_1136_MONOMER | -
ATP:alpha-D-glucose-1-phosphate adenylyltransferase | H(+) + ATP + alpha-D-glucose 1-phosphate(2-) <-> diphosphate(3-) + ADP-D-glucose | intracellular | 2.7.7.27 | BDP_1037 or MetaCyc_GH09_1015_MONOMER | -
ADP-glucose:1,4-alpha-D-glucan 4-alpha-D-glucosyltransferase | linear maltodextrin + ADP <-> ADP-D-glucose + linear maltodextrin | intracellular | 2.4.1.21 | BDP_1081 | -
1,4-alpha-D-Glucan:1,4-alpha-D-glucan 6-alpha-D-(1,4-alpha-D-glucano)-transferase | linear maltodextrin <-> starch | intracellular | 2.4.1.18 | BDP_0893 | -
1,4-alpha-D-Glucan glucanohydrolase | starch <-> starch + H2O | intracellular | 3.2.1.1 | BDP_0111 or BDP_2200 | -
1,4-alpha-D-Glucan:orthophosphate alpha-D-glucosyltransferase | linear maltodextrin + alpha-D-glucose 1-phosphate(2-) <-> starch + phosphate | intracellular | 2.4.1.1 | BDP_0029 | -
1,4-alpha-D-Glucan glucohydrolase | starch + H2O <-> starch + alpha-D-glucose | intracellular | 3.2.1.10, 3.2.1.3 | BDP_2221 | -
R09995 | alpha,alpha-trehalose <-> starch | intracellular | - | BDP_0421 or BDP_0994 | -
sucrose alpha-glucohydrolase | sucrose + H2O <-> beta-D-fructofuranose + alpha-D-glucose | intracellular | 3.2.1.20, 3.2.1.21, 3.2.1.22, 3.2.1.26, 3.2.1.48 | BDP_0624 or BDP_2202 or BDP_1603 or BDP_2170 | -
D-Glucoside glucohydrolase | H2O + D-glucoside <-> a primary alcohol + alpha-D-glucose | intracellular | 3.2.1.21 | BDP_0124 or BDP_0208 or BDP_0511 or BDP_0949 or BDP_1657 or BDP_1671 or BDP_1676 or BDP_2151 or BDP_2253 or BDP_2254 or BDP_2259 | -
beta-D-glucuronoside glucuronosohydrolase | acceptor beta-D-glucuronoside + H2O <-> D-glucopyranuronate + a primary alcohol | intracellular | 3.2.1.31 | BDP_2112 | -
maltose glucohydrolase | maltose + H2O <-> 2 alpha-D-glucose | intracellular | 3.2.1.20 | BDP_0624 or BDP_2202 or BDP_0418 or BDP_2201 | -
Isomaltose 6-alpha-D-glucanohydrolase | H2O + isomaltose <-> D-glucopyranose + alpha-D-glucose | intracellular | 3.2.1.10, 3.2.1.21 | BDP_2221 or MetaCyc_GH09_1900_MONOMER | -
ATP:alpha-D-glucose 6-phosphotransferase | H(+) + alpha-D-glucose 6-phosphate(2-) + ADP <-> ATP + alpha-D-glucose | intracellular | 2.7.1.1, 2.7.1.2 | BDP_1336 | -
alpha-D-Glucose 6-phosphate phosphohydrolase | H2O + alpha-D-glucose 6-phosphate(2-) <-> phosphate + alpha-D-glucose | intracellular | 3.1.3.9 | BDP_1336 | -
1,4-alpha-D-Glucan:1,4-alpha-D-glucan 4-alpha-D-glycosyltransferase | maltose <-> D-glucopyranose + linear maltodextrin | intracellular | 2.4.1.25 | BDP_0418 or BDP_2201 or BDP_0624 or BDP_2202 | -
Sucrose:1,4-alpha-D-glucan 4-alpha-D-glucosyltransferase | sucrose + linear maltodextrin <-> beta-D-fructofuranose + linear maltodextrin | intracellular | 2.4.1.4 | BDP_0364 | -
alpha-maltose 1-phosphate:(1->4)-alpha-D-glucan 4-alpha-D-maltosyltransferase | linear maltodextrin + phosphate <-> alpha-maltose 1-phosphate + linear maltodextrin | intracellular | 2.4.99.16 | BDP_1968 | -
ATP:D-fructose 6-phosphotransferase | H(+) + ADP + beta-D-fructofuranose 6-phosphate(2-) <-> beta-D-fructofuranose + ATP | intracellular | 2.7.1.1, 2.7.1.4 | BDP_1534 | -
Sucrose 6-phosphate fructohydrolase | H2O + Sucrose 6-phosphate <-> beta-D-fructofuranose + alpha-D-glucose 6-phosphate(2-) | intracellular | 3.2.1.26, 3.2.1.- | BDP_1603 or BDP_2170 | -
sucrose:phosphate alpha-D-glucosyltransferase | sucrose + phosphate <-> beta-D-fructofuranose + alpha-D-glucose 1-phosphate(2-) | intracellular | 2.4.1.7 | BDP_0109 | -
CTP:alpha-D-glucose-1-phosphate cytidylyltransferase | H(+) + diphosphate(3-) + CDP-D-glucose(2-) <-> H(+) + CTP(3-) + alpha-D-glucose 1-phosphate(2-) | intracellular | 2.7.7.33 | - | -
3-phospho-D-glyceroyl-phosphate:alpha-D-glucose-1-phosphate 6-phosphotransferase | H(+) + 3-phospho-D-glycerate + alpha-D-glucose 1,6-bisphosphate(4-) <-> 3-phosphonato-D-glyceroyl phosphate(4-) + alpha-D-glucose 1-phosphate(2-) | intracellular | 2.7.1.106 | MetaCyc_GH09_473_MONOMER | -
UDP-glucose:NAD+ 6-oxidoreductase | H2O + UDP-D-glucose(2-) + 2 NAD(+) <-> 3 H(+) + 2 NADH(2-) + UDP-alpha-D-glucuronate(3-) | intracellular | 1.1.1.22 | BDP_2033 | -
Maltose alpha-D-glucosylmutase | alpha,alpha-trehalose <-> maltose | intracellular | 5.4.99.16, 5.4.99.6 | BDP_0111 or BDP_2200 | -
beta-D-Glucose 1-phosphate 1,6-phosphomutase | beta-D-glucose 1-phosphate(2-) <-> beta-D-glucose 6-phosphate(2-) | intracellular | 5.4.2.6 | - | -
1,4-beta-D-Glucan glucohydrolase | H2O + Cellulose <-> beta-D-glucose + Cellulose | intracellular | 3.2.1.21 | BDP_0124 or BDP_0208 or BDP_0511 or BDP_0949 or BDP_1657 or BDP_1671 or BDP_1676 or BDP_2151 or BDP_2253 or BDP_2254 or BDP_2259 | -
cellobiose glucohydrolase | H2O + cellobiose <-> 2 beta-D-glucose | intracellular | 3.2.1.21 | BDP_0124 or BDP_0208 or BDP_0511 or BDP_0949 or BDP_1657 or BDP_1671 or BDP_1676 or BDP_2151 or BDP_2253 or BDP_2254 or BDP_2259 | -
1,4-(1,3;1,4)-beta-D-Glucan 4-glucanohydrolase | H2O + Cellulose <-> cellobiose + Cellulose | intracellular | 3.2.1.4, 3.2.1.91 | BDP_2147 or BDP_2148 | -
D-xylose xylohydrolase | H2O + 1,4-beta-D-Xylan <-> D-xylose + 1,4-beta-D-Xylan | intracellular | 3.2.1.37 | BDP_0568 or BDP_1677 or BDP_2146 | -

Genes: BDP_0335, MetaCyc_GH09_325_MONOMER, BDP_0481, MetaCyc_GH09_473_MONOMER, BDP_2112, BDP_1163, MetaCyc_GH09_1136_MONOMER, BDP_2033, BDP_1534, BDP_0124, BDP_0208, BDP_0511, BDP_0949, BDP_1657, BDP_1671, BDP_1676, BDP_2151, BDP_2253, BDP_2254, BDP_2259, BDP_0568, BDP_1677, BDP_2146, BDP_1603, BDP_2170, BDP_0624, BDP_2202, BDP_2147, BDP_2148, BDP_1037, MetaCyc_GH09_1015_MONOMER, BDP_0893, BDP_0111, BDP_2200, BDP_0418, BDP_2201, BDP_0029, BDP_0364, BDP_1081, BDP_0109, BDP_2221, MetaCyc_GH09_1900_MONOMER, BDP_1968, BDP_0421, BDP_0994, BDP_1336